One subsystem of ccme_p (ZOROLOLO/Chroococcidiopsis_GEM), a genome-scale metabolic model of an organism or community that the file does not name: 3 reactions and 8 genes.

1. dTTP:alpha-D-glucose-1-phosphate thymidylyltransferase, EC 2.7.7.24
   Glucose-1-phosphate + TTP <=> PPi + dTDPglucose  (cytosol)
   Genes: NZ_CP083761_1_1623 or NZ_CP083761_1_4623 or NZ_CP083761_1_4896 or NZ_CP083761_1_734
   KEGG R02328; MetaNetX MNXR99846

2. dTDPglucose 4,6-hydro-lyase, EC 4.2.1.46
   dTDPglucose => H2O + dTDP-4-oxo-6-deoxy-D-glucose  (cytosol)
   Genes: NZ_CP083761_1_1615 or NZ_CP083761_1_2876 or NZ_CP083761_1_4622
   KEGG R06513; MetaNetX MNXR104761

3. dTDP-3-amino-3,6-dideoxy-alpha-D-glucopyranose:2-oxoglutarate aminotransferase, EC 2.6.1.89
   L-Glutamate + dTDP-3-oxo-6-deoxy-D-glucose <=> 2-Oxoglutarate + dTDP-3-amino-3,6-dideoxy-D-glucose  (cytosol)
   Genes: NZ_CP083761_1_459
   KEGG R06423; MetaNetX MNXR110239

Subsystem: dTDP-alpha-D-mycaminose biosynthesis